Pseudomonas_aeruginosa_W16407_SEED_model (liaochen1988/Source_code_for_Pseudomonas_Metabolomics_Paper): Amino sugar and nucleotide sugar metabolism
Organism: Pseudomonas aeruginosa
10 reactions and 10 genes.
The model file names no subsystems; reactions are grouped by the subsystem or pathway that their identifiers have in BiGG, VMH, KEGG or MetaCyc, so a group may be only a fragment of its pathway.

reaction | equation | compartment | EC | gene rule | PMID
CDPglucose 4,6-hydro-lyase | CDP-glucose => H2O + CDP-4-dehydro-6-deoxy-D-glucose | cytosol_0 | 4.2.1.45 | fig|287.6633.peg.5930 | -
N-Acetyl-D-glucosamine-6-phosphate amidohydrolase | H2O + N-Acetyl-D-glucosamine 6-phosphate <=> Acetate + D-Glucosamine phosphate | cytosol_0 | 3.5.1.25 | fig|287.6633.peg.1326 | -
D glucosamine 6 phosphate aminohydrolase ketol isomerizing | H2O + D-Glucosamine phosphate => NH3 + D-fructose-6-phosphate | cytosol_0 | 3.5.99.6 | fig|287.6633.peg.1325 | -
D-Glucosamine 1-phosphate 1,6-phosphomutase | D-Glucosamine1-phosphate <=> D-Glucosamine phosphate | cytosol_0 | 5.4.2.10 | fig|287.6633.peg.5562 | -
N-Acetyl-D-glucosamine 6-phosphate 2-epimerase | N-Acetyl-D-glucosamine 6-phosphate <=> N-Acetylmannosamine 6-phosphate | cytosol_0 | 5.1.3.9 | fig|287.6633.peg.4415 | -
UDP-N-acetylmuramate:NADP+ oxidoreductase | NADP + UDP-MurNAc <=> NADPH + H+ + UDP-N-acetylglucosamine enolpyruvate | cytosol_0 | 1.1.1.158, 1.3.1.98 | fig|287.6633.peg.2223 | -
Phosphoenolpyruvate UDP N acetyl D glucosamine 1 carboxyvinyl transferase | UDP-N-acetylglucosamine + Phosphoenolpyruvate <=> Phosphate + UDP-N-acetylglucosamine enolpyruvate | cytosol_0 | 2.5.1.7 | fig|287.6633.peg.5131 | -
Acetyl-CoA:D-glucosamine-1-phosphate N-acetyltransferase | Acetyl-CoA + D-Glucosamine1-phosphate => CoA + H+ + N-Acetyl-D-glucosamine1-phosphate | cytosol_0 | 2.3.1.157 | fig|287.6633.peg.6495 and fig|287.6633.peg.6495 | -
UTP:N-acetyl-alpha-D-glucosamine-1-phosphate uridylyltransferase | UTP + N-Acetyl-D-glucosamine1-phosphate <=> PPi + UDP-N-acetylglucosamine | cytosol_0 | 2.7.7.23 | fig|287.6633.peg.6495 and fig|287.6633.peg.6495 | -
UDP-N-acetyl-D-glucosamine 4-epimerase | UDP-N-acetylglucosamine <=> UDP-N-acetyl-D-galactosamine | cytosol_0 | 5.1.3.2, 5.1.3.7 | fig|287.6633.peg.2044 or fig|287.6633.peg.995 | -

Genes: fig|287.6633.peg.5930, fig|287.6633.peg.2044, fig|287.6633.peg.995, fig|287.6633.peg.1326, fig|287.6633.peg.1325, fig|287.6633.peg.4415, fig|287.6633.peg.2223, fig|287.6633.peg.5131, fig|287.6633.peg.6495, fig|287.6633.peg.5562